Glycolysis / Gluconeogenesis in Homo sapiens
Subsystem of blankName (QuantitativeBiology/ai-hackathon-humangem), a genome-scale metabolic model of Homo sapiens. It holds 44 reactions and 73 genes.

reaction | equation | compartment | EC | gene rule | PMID
MAR03905: ethanol:NAD+ oxidoreductase | ethanol + NAD+ -> acetaldehyde + H+ + NADH | cytosol | 1.1.1.1, 1.1.1.71 | ADHFE1 or ADH6 or PTGR3 or ADH1A or ADH7 or ADH1B or ADH5 or ADH4 or ADH1C | 10868354, 12491384, 12818203, 14674758, 15289102, 15299346, 15327949, 15682493, 15713978
MAR04283: Acetaldehyde:NADP+ oxidoreductase | acetaldehyde + H2O + NADP+ -> acetate + 2 H+ + NADPH | cytosol | 1.2.1.5 | ALDH3B1 or ALDH3A1 or ALDH3B2 or ALDH1A3 | 16411662, 2060039, 7779080, 8155713, 8605195, 9228057
MAR04097: Acetate:CoA ligase (AMP-forming) | acetate + ATP + CoA -> acetyl-CoA + AMP + PPi | cytosol | 6.2.1.1 | ACSS2 | 10843999, 11150295, 2884217, 4737256, 5995
MAR04133: ATP:acetate adenylyltransferase | acetate + ATP + H+ -> acetyl adenylate + PPi | cytosol | 6.2.1.1 | ACSS2 | 10843999, 14086739, 238571, 2901103
MAR04108: acetyl adenylate:CoA acetyltransferase | acetyl adenylate + CoA -> acetyl-CoA + AMP + H+ | cytosol | 6.2.1.1 | ACSS2 | 10843999, 14086739, 238571, 2901103
MAR03907: Ethanol:NADP+ oxidoreductase | ethanol + NADP+ -> acetaldehyde + H+ + NADPH | cytosol | 1.1.1.2 | AKR1A1 | -
MAR04281: (S)-Lactate:NAD+ oxidoreductase | H+ + NADH + pyruvate <-> L-lactate + NAD+ | peroxisome | 1.1.1.27 | LDHB or LDHA | 12042361, 17045662, 7449128, 9927705, 25247702
MAR08357: Acetaldehyde:NAD+ oxidoreductase | acetaldehyde + H2O + NAD+ -> acetate + 2 H+ + NADH | mitochondria | 1.2.1.3 | ALDH3A2 or ALDH2 or ALDH1B1 or ALDH9A1 or ALDH7A1 | -
MAR04099: Acetate:CoA ligase (AMP-forming) | acetate + ATP + CoA -> acetyl-CoA + AMP + PPi | mitochondria | 6.2.1.1 | ACSS3 or ACSS1 | 10843999, 11150295, 2884217, 4737256, 5995
MAR04360: 2-Oxopropanal:NADP+ oxidoreductase | H2O + methylglyoxal + NADP+ -> 2 H+ + NADPH + pyruvate | cytosol | 1.2.1.49 | PTGR3 | 20958, 4383524, 4391087, 6014, 7107625, 7107626, 7144586, 7763257, 7993370
MAR04388: (S)-Lactate:NAD+ oxidoreductase | H+ + NADH + pyruvate <-> L-lactate + NAD+ | cytosol | 1.1.1.27 | LDHB or LDHA or LDHC or LDHAL6A or LDHAL6B | 12042361, 17045662, 7449128, 9927705
MAR04363: 2-phospho-D-glycerate hydro-lyase (phosphoenolpyruvate-forming) | 2-phospho-D-glycerate <-> H2O + PEP | cytosol | 4.2.1.11 | ENO1 or ENO3 or ENO2 | 3536714, 7357031
MAR04358: ATP:pyruvate 2-O-phosphotransferase | ADP + H+ + PEP -> ATP + pyruvate | cytosol | 2.7.1.40 | PKM or PKLR | 1009117, 7154942
MAR04365: D-phosphoglycerate 2,3-phosphomutase | 2-phospho-D-glycerate <-> 3-phospho-D-glycerate | cytosol | 5.4.2.11 | PGAM2 or PGAM1 or BPGM or PGAM4 | 2840859, 6322090, 9688259
MAR04368: ATP:3-phospho-D-glycerate 1-phosphotransferase | 1,3-bisphospho-D-glycerate + ADP <-> 3-phospho-D-glycerate + ATP | cytosol | 2.7.2.3 | CRISP3 or PGK1 or PGK2 | 367367, 4203909
MAR04370: 3-Phospho-D-glyceroyl phosphate phosphohydrolase | 1,3-bisphospho-D-glycerate + H2O -> 3-phospho-D-glycerate + H+ + Pi | cytosol | 3.6.1.7 | ACYP1 or ACYP2 | -
MAR04371: 3-phospho-D-glycerate 1,2-phosphomutase | 1,3-bisphospho-D-glycerate -> 2,3-bisphospho-D-glycerate + H+ | cytosol | 5.4.2.1, 5.4.2.4 | PGAM2 or PGAM1 or BPGM or PGAM4 | -
MAR04372: 2,3-bisphospho-D-glycerate 2-phosphohydrolase | 2,3-bisphospho-D-glycerate + H2O -> 3-phospho-D-glycerate + Pi | cytosol | 3.1.3.13 | ACYP1 or ACYP2 | -
MAR04373: D-glyceraldehyde-3-phosphate:NAD+ oxidoreductase (phosphorylating) | 1,3-bisphospho-D-glycerate + H+ + NADH <-> D-glyceraldehyde 3-phosphate + NAD+ + Pi | cytosol | 1.2.1.12 | GAPDHS or GAPDH | 12027953, 14993695, 3370218, 7144574
MAR04375: D-fructose-1,6-bisphosphate D-glyceraldehyde-3-phosphate-lyase (glycerone-phosphate-forming) | DHAP + D-glyceraldehyde 3-phosphate <-> fructose-1,6-bisphosphate | cytosol | 4.1.2.13 | ALDOC or ALDOB or ALDOA | 10641038, 10797566, 12417303, 12676688, 1392515, 2752067
MAR04377: D-Fructose-1,6-bisphosphate 1-phosphohydrolase | fructose-1,6-bisphosphate + H2O -> fructose-6-phosphate + Pi | cytosol | 3.1.3.11 | FBP2 or FBP1 | 15295071, 214743, 3032541
MAR04379: ATP:D-fructose-6-phosphate 1-phosphotransferase | ATP + fructose-6-phosphate -> ADP + fructose-1,6-bisphosphate + H+ | cytosol | 2.7.1.11 | PFKP or PFKL or PFKM | 12049998, 5667967
MAR04301: UTP:D-fructose-6-phosphate 1-phosphotransferase | fructose-6-phosphate + UTP -> fructose-1,6-bisphosphate + H+ + UDP | cytosol | 2.7.1.11 | PFKP or PFKL or PFKM | 11945275, 4276999
MAR04381: D-glucose-6-phosphate aldose-ketose-isomerase | fructose-6-phosphate <-> glucose-6-phosphate | cytosol | 5.3.1.9 | GPI | 2272676, 2843500
MAR04396: alpha-D-glucose 1,6-phosphomutase | glucose-1-phosphate <-> glucose-6-phosphate | cytosol | 5.4.2.2, 5.4.2.5, 5.4.2.6, 5.2.2.2 | PGM1 or PGM2 | 600270
MAR04391: D-glyceraldehyde-3-phosphate aldose-ketose-isomerase | DHAP <-> D-glyceraldehyde 3-phosphate | cytosol | 5.3.1.1 | TPI1 | 1168838, 15262334, 15522269, 1959537, 2339591
MAR08360 | ethanol + H2O2 -> acetaldehyde + 2 H2O | peroxisome | 1.11.1.6 | CAT | -
MAR08757 | ethanol + H+ + NADPH + O2 -> acetaldehyde + 2 H2O + NADP+ | cytosol | - | CYP2E1 | -
MAR01169: Glycerol-3-Phosphate Dehydrogenase (FAD), Mitochondrial | FAD [mitochondria] + sn-glycerol-3-phosphate [cytosol] -> DHAP [cytosol] + FADH2 [mitochondria] | several | 1.1.5.3, 1.1.99.5 | GPD2 | 11955283, 2115809, 2923620, 3338458, 340460, 8401296, 8549872, 8579375, 9171333, 9244403, 9559543, 11385633
MAR04355: sedoheptulose 1,7-bisphosphate D-glyceraldehyde-3-phosphate-lyase | DHAP + erythrose-4-phosphate -> sedoheptulose-1,7-bisphosphate | cytosol | 4.1.2.13 | ALDOC or ALDOB | 10214945, 2198022, 4052378, 4084320, 6952783
MAR20035 | alpha-D-glucose -> beta-D-glucose | nucleus | 5.1.3.3 | GALM | -
MAR20036 | alpha-D-glucose -> beta-D-glucose | cytosol | 5.1.3.3 | GALM | -
MAR07745: D-glucose 1-epimerase | beta-D-glucose <-> glucose | cytosol | 5.1.3.3 | GALM | -
MAR04394: ATP:D-glucose 6-phosphotransferase | ATP + glucose -> ADP + glucose-6-phosphate + H+ | cytosol | 2.7.1.1, 2.7.1.2, 2.7.1.147 | GCK or HKDC1 or HK1 or HK2 or HK3 | 16906315, 7061426, 7150652, 8717435
MAR07747: ADP:D-glucose 6-phosphotransferase | ADP + glucose -> AMP + glucose-6-phosphate + H+ | cytosol | 2.7.1.147 | ADPGK | -
MAR20037 | H2O + NADP+ + octanal -> 2 H+ + NADPH + octanoic acid | cytosol | 1.2.1.3, 1.2.1.5 | ALDH3B1 | -
MAR20040 | H2O + NADP+ + hexanal -> 2 H+ + hexanoic acid + NADPH | cytosol | 1.2.1.3, 1.2.1.5 | ALDH3B1 | -
MAR20041 | 4-hydroxy-2-nonenal + H2O + NADP+ -> 2 H+ + NADPH + (E)-4-hydroxynon-2-enoate | cytosol | - | ALDH3B1 | -
MAR20042 | H2O + NADP+ + (2E)-octenal -> 2 H+ + NADPH + (2E)-octenoate | cytosol | 1.2.1.5 | ALDH3B1 | -
MAR20043 | H2O + NAD+ + (2E)-octenal -> 2 H+ + NADH + (2E)-octenoate | cytosol | - | ALDH3B1 | -
MAR20069 | 2-(alpha-hydroxyethyl)thiamine-diphosphate + lipoamide -> S-acetyldihydrolipoamide + thiamin-PP | mitochondria | - | (PDHA1 and PDHB and DLAT) or (PDHA2 and PDHB and DLAT) | -
MAR06412: acetyl-CoA:enzyme N6-(dihydrolipoyl)lysine S-acetyltransferase | CoA + S-acetyldihydrolipoamide -> acetyl-CoA + dihydrolipoamide | mitochondria | 2.3.1.12 | PDHX and DLAT | 12108679, 14741190
MAR04521: D-Glucose-6-phosphate phosphohydrolase | glucose-6-phosphate + H2O -> glucose + Pi | endoplasmic reticulum | 3.1.3.9 | G6PC1 or G6PC3 or G6PC2 | 12101013, 12485600, 1662952, 6291517, 6321405, 6935637
MAR08652 | carbamoyl-phosphate + glucose -> CO2 + glucose-6-phosphate + NH3 | endoplasmic reticulum | 3.1.3.9 | G6PC1 or G6PC3 or G6PC2 | -